A KEGG organism pathway
Organism: Xanthomonas citri pv. citri MN11 (Prokaryotes > Bacteria > other Gammaproteobacteria > Xanthomonas)
Projected from a reference pathway through KEGG orthologs, so not all of it need apply to this organism.

Interactions and regulation (reference wiring, genes placed by orthology):
  J163_03139 [ptsI] activates J163_03138 [ptsH] by phosphorylation.
  J163_03138 [ptsH] activates J163_03137 [manXa] by phosphorylation.
  J163_03137 [manXa] is linked to D-Mannose 6-phosphate (relation type not given).
  J163_03139 [ptsI] activates J163_02660 [fruB]/J163_03138 [ptsH] by phosphorylation.
  J163_02660 [fruB]/J163_03138 [ptsH] activates J163_02662 [fruA] by phosphorylation.
  D-Mannose is linked to J163_03137 [manXa] (relation type not given).
  J163_02661 [fruK] is linked to beta-D-Fructose 1,6-bisphosphate (relation type not given).
  Nitrogen is linked to J163_03134 [ptsN] (relation type not given).

Genes:
  J163_03139: phosphoenolpyruvate--protein phosphotransferase [K08483; EC 2.7.3.9]
  J163_03138: Phosphotransferase System HPr (HPr) Family [K02784]
  J163_03137: Phosphotransferase system, mannose/fructose-specific component IIA [K02793; EC 2.7.1.191]
  J163_02660: Phosphocarrier protein HPr/phosphoenolpyruvate--protein phosphotransferase [K23993; EC 2.7.3.9, 2.7.1.202]
  J163_02662: PTS system D-fructose-specific IIB component (F1P-forming), Frc family [K02770; EC 2.7.1.202]
  J163_02661: fructose-1-phosphate kinase [K00882; EC 2.7.1.56]
  J163_03134: PTS IIA-like nitrogen-regulatory protein PtsN [K02806; EC 2.7.1.-]

Name of this pathway: Phosphotransferase system (PTS) - Xanthomonas citri pv. citri MN11
KEGG pathway xcr02060
Class: Environmental Information Processing > Membrane transport
